A KEGG organism pathway
Organism: Shewanella polaris (Prokaryotes > Bacteria > other Gammaproteobacteria > Shewanella)
Genes are placed on KEGG's reference pathway by orthology. The organism may not use every step.

Reaction sequence 1:
(1) Sulfate => Adenylyl sulfate. ATP + Sulfate <=> Diphosphate + Adenylyl sulfate (R00529, EC 2.7.7.4). Catalysed by sulfate adenylyltransferase subunit 1: cysN (FH971_03405); sulfate adenylyltransferase subunit 2: cysD (FH971_03400).
(2) Adenylyl sulfate => 3'-Phosphoadenylyl sulfate. ATP + Adenylyl sulfate <=> ADP + 3'-Phosphoadenylyl sulfate (R00509, EC 2.7.1.25). Catalysed by adenylylsulfate kinase: cysC (FH971_03415).
(3) 3'-Phosphoadenylyl sulfate => Sulfite. Thioredoxin + 3'-Phosphoadenylyl sulfate <=> Thioredoxin disulfide + Sulfite + Adenosine 3',5'-bisphosphate (R02021, EC 1.8.4.8). Catalysed by phosphoadenosine phosphosulfate reductase: FH971_03380.
(4) Sulfite => Hydrogen sulfide. Hydrogen sulfide + 3 NADP+ + 3 H2O <=> Sulfite + 3 NADPH + 3 H+ (R00858, EC 1.8.1.2). Catalysed by sulfite reductase (NADPH) flavoprotein alpha-component: FH971_03370; sulfite reductase (NADPH) hemoprotein beta-component: cysI (FH971_03375).

Further reactions:
- Thiosulfate => Tetrathionate. 2 Thiosulfate + 2 Ferricytochrome c <=> Tetrathionate + 2 Ferrocytochrome c (R00029, EC 1.8.2.2). Catalysed by thiosulfate dehydrogenase: FH971_17860.
- Hydrogen sulfide => L-Cysteine. O-Acetyl-L-serine + Hydrogen sulfide <=> L-Cysteine + Acetate (R00897, EC 2.5.1.47). Catalysed by cysteine synthase: cysK (FH971_07415), FH971_10575.

Name of this pathway: Sulfur cycle - Shewanella polaris
KEGG pathway spol01320
Class: Pathway map

Modules complete in this genome:
- Cysteine biosynthesis, serine => cysteine (M00021)
- Assimilatory sulfate reduction, sulfate => H2S (M00176)
